KBase model GCF_000210915.2: Glycerophospholipid metabolism
Organism: Halobacteriovorax marinus SJ
97 reactions and 19 genes.
The model file names no subsystems; reactions are grouped by the subsystem or pathway that their identifiers have in BiGG, VMH, KEGG or MetaCyc, so a group may be only a fragment of its pathway.

reaction | equation | compartment | EC | gene rule | PMID
rxn08807_c0: Lysophospholipase L1 (2-acylglycerophosphoethanolamine, n-C16:1) (periplasm) | H2O + 1-Acyl-sn-glycero-3-phosphoethanolamine hexadec-9-enoyl <-> H+ + Glycerophosphoethanolamine + hexadecenoate | cytosol | 3.1.1.5 | BMS_RS13150 and BMS_RS12380 | -
rxn08838_c0: Lysophospholipase L2 (2-acylglycerophosphoethanolamine, n-C12:0) | H2O + 2-Acyl-sn-glycero-3-phosphoethanolamine dodecanoyl <-> H+ + Glycerophosphoethanolamine + ddca | cytosol | 3.1.1.5 | BMS_RS13150 and BMS_RS12380 | -
rxn08809_c0: Lysophospholipase L1 (2-acylglycerophosphoethanolamine, n-C18:1) (periplasm) | H2O + L-2-Lysophosphatidylethanolamine <-> H+ + Glycerophosphoethanolamine + octadecenoate | cytosol | 3.1.1.5 | BMS_RS13150 and BMS_RS12380 | -
rxn08841_c0: Lysophospholipase L2 (2-acylglycerophosphoethanolamine, n-C16:0) | H2O + 2-Acyl-sn-glycero-3-phosphoethanolamine (n-C16:0) <-> H+ + Palmitate + Glycerophosphoethanolamine | cytosol | 3.1.1.5 | BMS_RS13150 and BMS_RS12380 | -
rxn08799_c0: Lysophospholipase L1 (2-acylglycerophosphotidate, n-C16:0) (periplasm) | H2O + 1-hexadecanoyl-sn-glycerol 3-phosphate <-> 2 H+ + Glycerol-3-phosphate + Palmitate | cytosol | 3.1.1.5 | BMS_RS13150 and BMS_RS12380 | -
rxn08817_c0: Lysophospholipase L2 (2-acylglycerophosphotidate, n-C12:0) | H2O + 2-dodecanoyl-sn-glycerol 3-phosphate <-> 2 H+ + Glycerol-3-phosphate + ddca | cytosol | 3.1.1.5 | BMS_RS13150 and BMS_RS12380 | -
rxn08796_c0: Lysophospholipase L1 (2-acylglycerophosphotidate, n-C12:0) (periplasm) | H2O + 1-dodecanoyl-sn-glycerol 3-phosphate <-> H+ + Glycerol-3-phosphate + ddca | cytosol | 3.1.1.5 | BMS_RS13150 and BMS_RS12380 | -
rxn08823_c0: Lysophospholipase L2 (2-acylglycerophosphotidate, n-C18:1) | H2O + 2-octadec-11-enoyl-sn-glycerol 3-phosphate <-> 2 H+ + Glycerol-3-phosphate + octadecenoate | cytosol | 3.1.1.5 | BMS_RS13150 and BMS_RS12380 | -
rxn08802_c0: Lysophospholipase L1 (2-acylglycerophosphotidate, n-C18:1) (periplasm) | H2O + 1-octadec-11-enoyl-sn-glycerol 3-phosphate <-> 2 H+ + Glycerol-3-phosphate + octadecenoate | cytosol | 3.1.1.5 | BMS_RS13150 and BMS_RS12380 | -
rxn00612_c0: sn-Glycerol-3-phosphate:NADP+ 2-oxidoreductase | NADP + Glycerol-3-phosphate <-> NADPH + H+ + Glycerone-phosphate | cytosol | 1.1.1.94 | BMS_RS12030 | -
rxn00611_c0: sn-Glycerol-3-phosphate:NAD+ 2-oxidoreductase | NAD + Glycerol-3-phosphate <-> NADH + H+ + Glycerone-phosphate | cytosol | 1.1.1.8, 1.1.1.94 | BMS_RS12030 | -
rxn08551_c0: glycerol-3-phosphate acyltransferase (C18:0) | H+ + Glycerol-3-phosphate + Octadecanoyl-ACP -> ACP + 1-octadecanoyl-sn-glycerol 3-phosphate | cytosol | 2.3.1.15 | BMS_RS09640 | -
rxn08801_c0: Lysophospholipase L1 (2-acylglycerophosphotidate, n-C18:0) (periplasm) | H2O + 1-octadecanoyl-sn-glycerol 3-phosphate <-> H+ + Glycerol-3-phosphate + ocdca | cytosol | 3.1.1.5 | BMS_RS13150 and BMS_RS12380 | -
rxn09111_c0: Phosphatidylglycerol synthase (n-C16:0) | Glycerol-3-phosphate + CDP-1,2-dihexadecanoylglycerol <-> CMP + Phosphatidylglycerophosphate dihexadecanoyl | cytosol | 2.7.8.5 | BMS_RS02310 and BMS_RS07355 | -
rxn09104_c0: phosphatidylglycerol phosphate phosphatase (n-C16:0) | H2O + Phosphatidylglycerophosphate dihexadecanoyl -> Phosphate + H+ + Phosphatidylglycerol dihexadecanoyl | cytosol | 3.1.3.27 | BMS_RS00775 | -
rxn09114_c0: Phosphatidylglycerol synthase (n-C18:1) | Glycerol-3-phosphate + CDP-1,2-dioctadec-11-enoylglycerol <-> CMP + Phosphatidylglycerophosphate dioctadec-11-enoyl | cytosol | 2.7.8.5 | BMS_RS02310 and BMS_RS07355 | -
rxn09107_c0: phosphatidylglycerol phosphate phosphatase (n-C18:1) | H2O + Phosphatidylglycerophosphate dioctadec-11-enoyl -> Phosphate + H+ + Phosphatidylglycerol dioctadec-11-enoyl | cytosol | 3.1.3.27 | BMS_RS00775 | -
rxn08822_c0: Lysophospholipase L2 (2-acylglycerophosphotidate, n-C18:0) | H2O + 2-octadecanoyl-sn-glycerol 3-phosphate <-> 2 H+ + Glycerol-3-phosphate + ocdca | cytosol | 3.1.1.5 | BMS_RS13150 and BMS_RS12380 | -
rxn08821_c0: Lysophospholipase L2 (2-acylglycerophosphotidate, n-C16:1) | H2O + 2-hexadec-9-enoyl-sn-glycerol 3-phosphate <-> 2 H+ + Glycerol-3-phosphate + hexadecenoate | cytosol | 3.1.1.5 | BMS_RS13150 and BMS_RS12380 | -
rxn08546_c0: glycerol-3-phosphate acyltransferase (C12:0) | Glycerol-3-phosphate + Dodecanoyl-ACP -> ACP + 1-dodecanoyl-sn-glycerol 3-phosphate | cytosol | 2.3.1.15 | BMS_RS09640 | -
rxn08083_c0: 1-tetradecanoyl-sn-glycerol 3-phosphate O-acyltransferase (n-C12:0) | H+ + Dodecanoyl-ACP + 1-dodecanoyl-sn-glycerol 3-phosphate -> ACP + 1,2-didodecanoyl-sn-glycerol 3-phosphate | cytosol | 2.3.1.51 | BMS_RS16700 and BMS_RS08070 and BMS_RS02320 | -
rxn08306_c0: CDP-diacylglycerol synthetase (n-C12:0) | CTP + 1,2-didodecanoyl-sn-glycerol 3-phosphate <-> PPi + H+ + CDP-1,2-didodecanoylglycerol | cytosol | 2.7.7.41 | BMS_RS16560 and BMS_RS02315 | -
rxn09205_c0: Phosphatidylserine syntase (n-C12:0) | L-Serine + CDP-1,2-didodecanoylglycerol -> CMP + 2 H+ + phosphatidylserine didodecanoyl | cytosol | 2.7.8.8 | BMS_RS01185 | -
rxn09197_c0: Phosphatidylserine decarboxylase (n-C12:0) | 2 H+ + phosphatidylserine didodecanoyl <-> CO2 + phosphatidylethanolamine didodecanoyl | cytosol | 4.1.1.65 | BMS_RS01505 | -
rxn09108_c0: Phosphatidylglycerol synthase (n-C12:0) | Glycerol-3-phosphate + CDP-1,2-didodecanoylglycerol <-> CMP + Phosphatidylglycerophosphate didodecanoyl | cytosol | 2.7.8.5 | BMS_RS02310 and BMS_RS07355 | -
rxn09101_c0: phosphatidylglycerol phosphate phosphatase (n-C14:0) | H2O + Phosphatidylglycerophosphate didodecanoyl -> Phosphate + H+ + Phosphatidylglycerol didodecanoyl | cytosol | 3.1.3.27 | BMS_RS00775 | -
rxn09113_c0: Phosphatidylglycerol synthase (n-C18:0) | Glycerol-3-phosphate + CDP-1,2-dioctadecanoylglycerol <-> CMP + Phosphatidylglycerophosphate dioctadecanoyl | cytosol | 2.7.8.5 | BMS_RS02310 and BMS_RS07355 | -
rxn09106_c0: phosphatidylglycerol phosphate phosphatase (n-C18:0) | H2O + Phosphatidylglycerophosphate dioctadecanoyl -> Phosphate + H+ + Phosphatidylglycerol dioctadecanoyl | cytosol | 3.1.3.27 | BMS_RS00775 | -
rxn08820_c0: Lysophospholipase L2 (2-acylglycerophosphotidate, n-C16:0) | H2O + 2-hexadecanoyl-sn-glycerol 3-phosphate <-> 2 H+ + Glycerol-3-phosphate + Palmitate | cytosol | 3.1.1.5 | BMS_RS13150 and BMS_RS12380 | -
rxn08547_c0: glycerol-3-phosphate acyltransferase (C14:0) | Glycerol-3-phosphate + Myristoyl-ACP -> ACP + 1-tetradecanoyl-sn-glycerol 3-phosphate | cytosol | 2.3.1.15 | BMS_RS09640 | -
rxn08084_c0: 1-tetradecanoyl-sn-glycerol 3-phosphate O-acyltransferase (n-C14:0) | H+ + Myristoyl-ACP + 1-tetradecanoyl-sn-glycerol 3-phosphate -> ACP + 1,2-ditetradecanoyl-sn-glycerol 3-phosphate | cytosol | 2.3.1.51 | BMS_RS16700 and BMS_RS08070 and BMS_RS02320 | -
rxn08307_c0: CDP-diacylglycerol synthetase (n-C14:0) | CTP + 1,2-ditetradecanoyl-sn-glycerol 3-phosphate <-> PPi + H+ + CDP-1,2-ditetradecanoylglycerol | cytosol | 2.7.7.41 | BMS_RS16560 and BMS_RS02315 | -
rxn09206_c0: Phosphatidylserine syntase (n-C14:0) | L-Serine + CDP-1,2-ditetradecanoylglycerol -> CMP + 2 H+ + phosphatidylserine ditetradecanoyl | cytosol | 2.7.8.8 | BMS_RS01185 | -
rxn09198_c0: Phosphatidylserine decarboxylase (n-C14:0) | 2 H+ + phosphatidylserine ditetradecanoyl <-> CO2 + phosphatidylethanolamine ditetradecanoyl | cytosol | 4.1.1.65 | BMS_RS01505 | -
rxn09109_c0: Phosphatidylglycerol synthase (n-C14:0) | Glycerol-3-phosphate + CDP-1,2-ditetradecanoylglycerol <-> CMP + Phosphatidylglycerophosphate ditetradecanoyl | cytosol | 2.7.8.5 | BMS_RS02310 and BMS_RS07355 | -
rxn09102_c0: phosphatidylglycerol phosphate phosphatase (n-C14:0) | H2O + Phosphatidylglycerophosphate ditetradecanoyl -> Phosphate + H+ + Phosphatidylglycerol ditetradecanoyl | cytosol | 3.1.3.27 | BMS_RS00775 | -
rxn08797_c0: Lysophospholipase L1 (2-acylglycerophosphotidate, n-C14:0) (periplasm) | H2O + 1-tetradecanoyl-sn-glycerol 3-phosphate <-> H+ + Glycerol-3-phosphate + Myristic acid | cytosol | 3.1.1.5 | BMS_RS13150 and BMS_RS12380 | -
rxn08552_c0: glycerol-3-phosphate acyltransferase (C18:1) | 2 H+ + Glycerol-3-phosphate + Octadecenoyl-ACP -> ACP + 1-octadec-11-enoyl-sn-glycerol 3-phosphate | cytosol | 2.3.1.15 | BMS_RS09640 | -
rxn08089_c0: 1-octadec-7-enoyl-sn-glycerol 3-phosphate O-acyltransferase (n-C18:1) | H+ + Octadecenoyl-ACP + 1-octadec-11-enoyl-sn-glycerol 3-phosphate -> ACP + 1,2-dioctadec-11-enoyl-sn-glycerol 3-phosphate | cytosol | 2.3.1.51 | BMS_RS16700 and BMS_RS08070 and BMS_RS02320 | -
rxn08312_c0: CDP-diacylglycerol synthetase (n-C18:1) | CTP + 1,2-dioctadec-11-enoyl-sn-glycerol 3-phosphate <-> PPi + H+ + CDP-1,2-dioctadec-11-enoylglycerol | cytosol | 2.7.7.41 | BMS_RS16560 and BMS_RS02315 | -
rxn09211_c0: Phosphatidylserine syntase (n-C18:1) | L-Serine + CDP-1,2-dioctadec-11-enoylglycerol -> CMP + 2 H+ + phosphatidylserine dioctadec-11-enoyl | cytosol | 2.7.8.8 | BMS_RS01185 | -
rxn09203_c0: Phosphatidylserine decarboxylase (n-C18:1) | 2 H+ + phosphatidylserine dioctadec-11-enoyl <-> CO2 + phosphatidylethanolamine dioctadec-11-enoyl | cytosol | 4.1.1.65 | BMS_RS01505 | -
rxn09110_c0: Phosphatidylglycerol synthase (n-C14:1) | Glycerol-3-phosphate + CDP-1,2-ditetradec-7-enoylglycerol <-> CMP + Phosphatidylglycerophosphate ditetradec-7-enoyl | cytosol | 2.7.8.5 | BMS_RS02310 and BMS_RS07355 | -
rxn09103_c0: phosphatidylglycerol phosphate phosphatase (n-C14:1) | H2O + Phosphatidylglycerophosphate ditetradec-7-enoyl -> Phosphate + H+ + Phosphatidylglycerol ditetradec-7-enoyl | cytosol | 3.1.3.27 | BMS_RS00775 | -
rxn00621_c0: CTP:sn-glycerol-3-phosphate cytidylyltransferase | CTP + Glycerol-3-phosphate <-> PPi + CDPglycerol | cytosol | 2.7.7.39 | BMS_RS01710 | -
rxn08818_c0: Lysophospholipase L2 (2-acylglycerophosphotidate, n-C14:0) | H2O + 2-tetradecanoyl-sn-glycerol 3-phosphate <-> 2 H+ + Glycerol-3-phosphate + Myristic acid | cytosol | 3.1.1.5 | BMS_RS13150 and BMS_RS12380 | -
rxn08548_c0: glycerol-3-phosphate acyltransferase (C14:1) | 2 H+ + Glycerol-3-phosphate + Tetradecenoyl-ACP -> ACP + 1-tetradec-7-enoyl-sn-glycerol 3-phosphate | cytosol | 2.3.1.15 | BMS_RS09640 | -
rxn08798_c0: Lysophospholipase L1 (2-acylglycerophosphotidate, n-C14:1) (periplasm) | H2O + 1-tetradec-7-enoyl-sn-glycerol 3-phosphate -> 2 H+ + Glycerol-3-phosphate + tetradecenoate | cytosol | 3.1.1.5 | BMS_RS13150 and BMS_RS12380 | -
rxn08550_c0: glycerol-3-phosphate acyltransferase (C16:1) | 2 H+ + Glycerol-3-phosphate + Hexadecenoyl-ACP -> ACP + 1-hexadec-9-enoyl-sn-glycerol 3-phosphate | cytosol | 2.3.1.15 | BMS_RS09640 | -
rxn08087_c0: 1-hexadec-7-enoyl-sn-glycerol 3-phosphate O-acyltransferase (n-C16:1) | H+ + Hexadecenoyl-ACP + 1-hexadec-9-enoyl-sn-glycerol 3-phosphate -> ACP + 1,2-dihexadec-9-enoyl-sn-glycerol 3-phosphate | cytosol | 2.3.1.51 | BMS_RS16700 and BMS_RS08070 and BMS_RS02320 | -
rxn08310_c0: CDP-diacylglycerol synthetase (n-C16:1) | CTP + 1,2-dihexadec-9-enoyl-sn-glycerol 3-phosphate <-> PPi + H+ + CDP-1,2-dihexadec-9-enoylglycerol | cytosol | 2.7.7.41 | BMS_RS16560 and BMS_RS02315 | -
rxn09209_c0: Phosphatidylserine syntase (n-C16:1) | L-Serine + CDP-1,2-dihexadec-9-enoylglycerol -> CMP + 2 H+ + phosphatidylserine dihexadec-9-enoyl | cytosol | 2.7.8.8 | BMS_RS01185 | -
rxn09201_c0: Phosphatidylserine decarboxylase (n-C16:1) | 2 H+ + phosphatidylserine dihexadec-9-enoyl <-> CO2 + phosphatidylethanolamine dihexadec-9enoyl | cytosol | 4.1.1.65 | BMS_RS01505 | -
rxn09112_c0: Phosphatidylglycerol synthase (n-C16:1) | Glycerol-3-phosphate + CDP-1,2-dihexadec-9-enoylglycerol <-> CMP + Phosphatidylglycerophosphate dihexadec-9-enoyl | cytosol | 2.7.8.5 | BMS_RS02310 and BMS_RS07355 | -
rxn09105_c0: phosphatidylglycerol phosphate phosphatase (n-C16:1) | H2O + Phosphatidylglycerophosphate dihexadec-9-enoyl -> Phosphate + H+ + Phosphatidylglycerol dihexadec-9-enoyl | cytosol | 3.1.3.27 | BMS_RS00775 | -
rxn08800_c0: Lysophospholipase L1 (2-acylglycerophosphotidate, n-C16:1) (periplasm) | H2O + 1-hexadec-9-enoyl-sn-glycerol 3-phosphate <-> 2 H+ + Glycerol-3-phosphate + hexadecenoate | cytosol | 3.1.1.5 | BMS_RS13150 and BMS_RS12380 | -
rxn08549_c0: glycerol-3-phosphate acyltransferase (C16:0) | 2 H+ + Glycerol-3-phosphate + Palmitoyl-ACP -> ACP + 1-hexadecanoyl-sn-glycerol 3-phosphate | cytosol | 2.3.1.15 | BMS_RS09640 | -
rxn08086_c0: 1-hexadecanoyl-sn-glycerol 3-phosphate O-acyltransferase (n-C16:0) | H+ + Palmitoyl-ACP + 1-hexadecanoyl-sn-glycerol 3-phosphate -> ACP + 1,2-dihexadecanoyl-sn-glycerol 3-phosphate | cytosol | 2.3.1.51 | BMS_RS16700 and BMS_RS08070 and BMS_RS02320 | -
rxn08309_c0: CDP-diacylglycerol synthetase (n-C16:0) | CTP + 1,2-dihexadecanoyl-sn-glycerol 3-phosphate <-> PPi + H+ + CDP-1,2-dihexadecanoylglycerol | cytosol | 2.7.7.41 | BMS_RS16560 and BMS_RS02315 | -
rxn09208_c0: Phosphatidylserine syntase (n-C16:0) | L-Serine + CDP-1,2-dihexadecanoylglycerol -> CMP + 2 H+ + phosphatidylserine dihexadecanoyl | cytosol | 2.7.8.8 | BMS_RS01185 | -
rxn09200_c0: Phosphatidylserine decarboxylase (n-C16:0) | 2 H+ + phosphatidylserine dihexadecanoyl <-> CO2 + phosphatidylethanolamine dihexadecanoyl | cytosol | 4.1.1.65 | BMS_RS01505 | -
rxn08814_c0: Lysophospholipase L1 (2-acylglycerophosphoglycerol, n-C16:1) (periplasm) | H2O + 1-Acyl-sn-glycero-3-phosphoglycerol hexadec-9-enoyl <-> H+ + Glycerophosphoglycerol + hexadecenoate | cytosol | 3.1.1.5 | BMS_RS13150 and BMS_RS12380 | -
rxn08669_c0: Glycerophosphodiester phosphodiesterase (Glycerophosphoglycerol) | H2O + Glycerophosphoglycerol -> H+ + Glycerol-3-phosphate + Glycerol | cytosol | 3.1.4.46 | BMS_RS09865 and BMS_RS05405 and BMS_RS05235 and BMS_RS06525 | -
rxn08845_c0: Lysophospholipase L2 (2-acylglycerophosphoglycerol, n-C12:0) | H2O + 2-Acyl-sn-glycero-3-phosphoglycerol dodecanoyl <-> H+ + ddca + Glycerophosphoglycerol | cytosol | 3.1.1.5 | BMS_RS13150 and BMS_RS12380 | -
rxn08803_c0: Lysophospholipase L1 (2-acylglycerophosphoethanolamine, n-C12:0) (periplasm) | H2O + 1-Acyl-sn-glycero-3-phosphoethanolamine dodecanoyl <-> H+ + Glycerophosphoethanolamine + ddca | cytosol | 3.1.1.5 | BMS_RS13150 and BMS_RS12380 | -
rxn08844_c0: Lysophospholipase L2 (2-acylglycerophosphoethanolamine, n-C18:1) | H2O + 2-Acyl-sn-glycero-3-phosphoethanolamine octadec-11-enoyl <-> H+ + Glycerophosphoethanolamine + octadecenoate | cytosol | 3.1.1.5 | BMS_RS13150 and BMS_RS12380 | -
rxn08839_c0: Lysophospholipase L2 (2-acylglycerophosphoethanolamine, n-C14:0) | H2O + 2-Acyl-sn-glycero-3-phosphoethanolamine tetradecanoyl <-> H+ + Glycerophosphoethanolamine + Myristic acid | cytosol | 3.1.1.5 | BMS_RS13150 and BMS_RS12380 | -
rxn08843_c0: Lysophospholipase L2 (2-acylglycerophosphoethanolamine, n-C18:0) | H2O + 2-Acyl-sn-glycero-3-phosphoethanolamine (n-C18:0) <-> H+ + Glycerophosphoethanolamine + ocdca | cytosol | 3.1.1.5 | BMS_RS13150 and BMS_RS12380 | -
rxn08804_c0: Lysophospholipase L1 (2-acylglycerophosphoethanolamine, n-C14:0) (periplasm) | H2O + 1-Acyl-sn-glycero-3-phosphoethanolamine tetradecanoyl <-> H+ + Glycerophosphoethanolamine + Myristic acid | cytosol | 3.1.1.5 | BMS_RS13150 and BMS_RS12380 | -
rxn01073_c0: sn-Glycero-3-phosphoethanolamine glycerophosphohydrolase | H2O + Glycerophosphoethanolamine -> H+ + Glycerol-3-phosphate + Aminoethanol | cytosol | 3.1.4.2, 3.1.4.46 | BMS_RS09865 and BMS_RS05405 and BMS_RS05235 and BMS_RS06525 | -
rxn08806_c0: Lysophospholipase L1 (2-acylglycerophosphoethanolamine, n-C16:0) (periplasm) | H2O + 1-Acyl-sn-glycero-3-phosphoethanolamine hexadecanoyl <-> H+ + Palmitate + Glycerophosphoethanolamine | cytosol | 3.1.1.5 | BMS_RS13150 and BMS_RS12380 | -
rxn08813_c0: Lysophospholipase L1 (2-acylglycerophosphoglycerol, n-C16:0) (periplasm) | H2O + 1-Acyl-sn-glycero-3-phosphoglycerol hexadecanoyl <-> H+ + Palmitate + Glycerophosphoglycerol | cytosol | 3.1.1.5 | BMS_RS13150 and BMS_RS12380 | -
rxn08848_c0: Lysophospholipase L2 (2-acylglycerophosphoglycerol, n-C16:0) | H2O + 2-Acyl-sn-glycero-3-phosphoglycerol hexadecanoyl <-> H+ + Palmitate + Glycerophosphoglycerol | cytosol | 3.1.1.5 | BMS_RS13150 and BMS_RS12380 | -
rxn08815_c0: Lysophospholipase L1 (2-acylglycerophosphoglycerol, n-C18:0) (periplasm) | H2O + 1-Acyl-sn-glycero-3-phosphoglycerol octadecanoyl <-> H+ + ocdca + Glycerophosphoglycerol | cytosol | 3.1.1.5 | BMS_RS13150 and BMS_RS12380 | -
rxn08850_c0: Lysophospholipase L2 (2-acylglycerophosphoglycerol, n-C18:0) | H2O + 2-Acyl-sn-glycero-3-phosphoglycerol octadecanoyl <-> H+ + ocdca + Glycerophosphoglycerol | cytosol | 3.1.1.5 | BMS_RS13150 and BMS_RS12380 | -
rxn08812_c0: Lysophospholipase L1 (2-acylglycerophosphoglycerol, n-C14:1) (periplasm) | H2O + 1-Acyl-sn-glycero-3-phosphoglycerol tetradec-7-enoyl <-> H+ + Glycerophosphoglycerol + tetradecenoate | cytosol | 3.1.1.5 | BMS_RS13150 and BMS_RS12380 | -
rxn08846_c0: Lysophospholipase L2 (2-acylglycerophosphoglycerol, n-C14:0) | H2O + 2-Acyl-sn-glycero-3-phosphoglycerol tetradecanoyl <-> H+ + Glycerophosphoglycerol + Myristic acid | cytosol | 3.1.1.5 | BMS_RS13150 and BMS_RS12380 | -
rxn08851_c0: Lysophospholipase L2 (2-acylglycerophosphoglycerol, n-C18:1) | H2O + 2-Acyl-sn-glycero-3-phosphoglycerol octadec-11-enoyl <-> H+ + Glycerophosphoglycerol + octadecenoate | cytosol | 3.1.1.5 | BMS_RS13150 and BMS_RS12380 | -
rxn08810_c0: Lysophospholipase L1 (2-acylglycerophosphoglycerol, n-C12:0) (periplasm) | H2O + 1-Acyl-sn-glycero-3-phosphoglycerol dodecanoyl <-> H+ + ddca + Glycerophosphoglycerol | cytosol | 3.1.1.5 | BMS_RS13150 and BMS_RS12380 | -
rxn08811_c0: Lysophospholipase L1 (2-acylglycerophosphoglycerol, n-C14:0) (periplasm) | H2O + 1-Acyl-sn-glycero-3-phosphoglycerol tetradecanoyl <-> H+ + Glycerophosphoglycerol + Myristic acid | cytosol | 3.1.1.5 | BMS_RS13150 and BMS_RS12380 | -
rxn08816_c0: Lysophospholipase L1 (2-acylglycerophosphoglycerol, n-C18:1) (periplasm) | H2O + 1-Acyl-sn-glycero-3-phosphoglycerol octadec-11-enoyl <-> H+ + Glycerophosphoglycerol + octadecenoate | cytosol | 3.1.1.5 | BMS_RS13150 and BMS_RS12380 | -
rxn08849_c0: Lysophospholipase L2 (2-acylglycerophosphoglycerol, n-C16:1) | H2O + 2-Acyl-sn-glycero-3-phosphoglycerol hexadec-9-enoyl <-> H+ + Glycerophosphoglycerol + hexadecenoate | cytosol | 3.1.1.5 | BMS_RS13150 and BMS_RS12380 | -
rxn08842_c0: Lysophospholipase L2 (2-acylglycerophosphoethanolamine, n-C16:1) | H2O + 2-Acyl-sn-glycero-3-phosphoethanolamine hexadec-9-enoyl <-> H+ + Glycerophosphoethanolamine + hexadecenoate | cytosol | 3.1.1.5 | BMS_RS13150 and BMS_RS12380 | -
rxn08805_c0: Lysophospholipase L1 (2-acylglycerophosphoethanolamine, n-C14:1) (periplasm) | H2O + 1-Acyl-sn-glycero-3-phosphoethanolamine tetradec-7-enoyl <-> H+ + Glycerophosphoethanolamine + tetradecenoate | cytosol | 3.1.1.5 | BMS_RS13150 and BMS_RS12380 | -
rxn08085_c0: 1-tetradec-7-enoyl-sn-glycerol 3-phosphate O-acyltransferase (n-C14:1) | H+ + Tetradecenoyl-ACP + 1-tetradec-7-enoyl-sn-glycerol 3-phosphate -> ACP + 1,2-ditetradec-7-enoyl-sn-glycerol 3-phosphate | cytosol | 2.3.1.51 | BMS_RS16700 and BMS_RS08070 and BMS_RS02320 | -
rxn08308_c0: CDP-diacylglycerol synthetase (n-C14:1) | CTP + 1,2-ditetradec-7-enoyl-sn-glycerol 3-phosphate <-> PPi + H+ + CDP-1,2-ditetradec-7-enoylglycerol | cytosol | 2.7.7.41 | BMS_RS16560 and BMS_RS02315 | -
rxn09207_c0: Phosphatidylserine syntase (n-C14:1) | L-Serine + CDP-1,2-ditetradec-7-enoylglycerol -> CMP + 2 H+ + phosphatidylserine ditetradec-7-enoyl | cytosol | 2.7.8.8 | BMS_RS01185 | -
rxn09199_c0: Phosphatidylserine decarboxylase (n-C14:1) | 2 H+ + phosphatidylserine ditetradec-7-enoyl <-> CO2 + phosphatidylethanolamine ditetradec-7-enoyl | cytosol | 4.1.1.65 | BMS_RS01505 | -
rxn08088_c0: 1-octadecanoyl-sn-glycerol 3-phosphate O-acyltransferase (n-C18:0) | 2 H+ + Octadecanoyl-ACP + 1-octadecanoyl-sn-glycerol 3-phosphate -> ACP + 1,2-dioctadecanoyl-sn-glycerol 3-phosphate | cytosol | 2.3.1.51 | BMS_RS16700 and BMS_RS08070 and BMS_RS02320 | -
rxn08311_c0: CDP-diacylglycerol synthetase (n-C18:0) | CTP + 1,2-dioctadecanoyl-sn-glycerol 3-phosphate <-> PPi + H+ + CDP-1,2-dioctadecanoylglycerol | cytosol | 2.7.7.41 | BMS_RS16560 and BMS_RS02315 | -
rxn09210_c0: Phosphatidylserine syntase (n-C18:0) | L-Serine + CDP-1,2-dioctadecanoylglycerol -> CMP + 2 H+ + phosphatidylserine dioctadecanoyl | cytosol | 2.7.8.8 | BMS_RS01185 | -
rxn09202_c0: Phosphatidylserine decarboxylase (n-C18:0) | 2 H+ + phosphatidylserine dioctadecanoyl <-> CO2 + phosphatidylethanolamine dioctadecanoyl | cytosol | 4.1.1.65 | BMS_RS01505 | -
rxn00758_c0: sn-Glycero-3-phosphocholine glycerophosphohydrolase | H2O + Glycerophosphocholine -> H+ + Glycerol-3-phosphate + Choline | cytosol | 3.1.4.2, 3.1.4.46 | BMS_RS05235 and BMS_RS05405 and BMS_RS09865 and BMS_RS06525 | -
rxn08847_c0: Lysophospholipase L2 (2-acylglycerophosphoglycerol, n-C14:1) | H2O + 2-Acyl-sn-glycero-3-phosphoglycerol tetradec-7-enoyl -> H+ + Glycerophosphoglycerol + tetradecenoate | cytosol | 3.1.1.5 | BMS_RS13150 and BMS_RS12380 | -
rxn08840_c0: Lysophospholipase L2 (2-acylglycerophosphoethanolamine, n-C14:1) | H2O + 2-Acyl-sn-glycero-3-phosphoethanolamine tetradec-7-enoyl -> H+ + Glycerophosphoethanolamine + tetradecenoate | cytosol | 3.1.1.5 | BMS_RS13150 and BMS_RS12380 | -
rxn08808_c0: Lysophospholipase L1 (2-acylglycerophosphoethanolamine, n-C18:0) (periplasm) | H2O + H+ + L-2-Lysophosphatidylethanolamine -> Glycerophosphoethanolamine + ocdca | cytosol | 3.1.1.5 | BMS_RS13150 and BMS_RS12380 | -
rxn08819_c0: Lysophospholipase L2 (2-acylglycerophosphotidate, n-C14:1) | H2O + 2-tetradec-7-enoyl-sn-glycerol 3-phosphate -> 2 H+ + Glycerol-3-phosphate + tetradecenoate | cytosol | 3.1.1.5 | BMS_RS13150 and BMS_RS12380 | -

Genes: BMS_RS13150, BMS_RS12380, BMS_RS16700, BMS_RS08070, BMS_RS02320, BMS_RS16560, BMS_RS02315, BMS_RS01185, BMS_RS09865, BMS_RS05405, BMS_RS05235, BMS_RS06525, BMS_RS01505, BMS_RS00775, BMS_RS12030, BMS_RS09640, BMS_RS02310, BMS_RS07355, BMS_RS01710